Aminobenzoate degradation in Streptomyces venezuelae (strain ATCC 10712 / CBS 650.69 / DSM 40230 / JCM 4526 / NBRC 13096 / PD 04745)
Subsystem of Path2Models BMID000000142204, a genome-scale metabolic model of Streptomyces venezuelae (strain ATCC 10712 / CBS 650.69 / DSM 40230 / JCM 4526 / NBRC 13096 / PD 04745). It holds 15 reactions and 19 genes.
The model assigns no subsystems; reactions are grouped by the KEGG pathway of their KEGG reaction, so a group may be only a fragment of its pathway. Arrows are two-way because the pipeline did not curate directions.

1. (S)-3-Hydroxybutanoyl-CoA hydro-lyase, EC 4.2.1.-, 4.2.1.116, 4.2.1.17, 4.2.1.55
   H2O + crotonoyl-CoA(4-) <-> (S)-3-hydroxybutanoyl-CoA(4-)  (intracellular)
   Genes: SVEN_0030 or SVEN_0204 or SVEN_0279 or SVEN_1657 or SVEN_4200 or SVEN_5574 or SVEN_5576 or SVEN_6413

2. 4-Nitrophenyl phosphate phosphohydrolase, EC 3.1.3.1, 3.1.3.2, 3.1.3.41
   H2O + 4-nitrophenyl phosphate <-> H(+) + 4-nitrophenolate + phosphate  (intracellular)
   Genes: SVEN_0864 or SVEN_1722 or SVEN_1965

3. Benzoyl phosphate phosphohydrolase, EC 3.6.1.7
   H2O + Benzoyl phosphate <-> 2 H(+) + benzoate + phosphate  (intracellular)
   Genes: SVEN_5270

4. Benzaldehyde:NAD+ oxidoreductase, EC 1.17.1.4, 1.2.1.21, 1.2.1.24, 1.2.1.28, 1.2.1.29, 1.2.1.3, 1.2.1.36, 1.2.1.39, 1.2.1.5, 1.2.1.64, 1.5.1.12
   H2O + benzaldehyde + NAD(+) <-> 2 H(+) + NADH(2-) + benzoate  (intracellular)
   Genes: SVEN_0497

5. Acylamide aminohydrolase, EC 3.5.1.13, 3.5.1.4, 3.5.5.1
   H2O + benzamide <-> NH4(+) + benzoate  (intracellular)
   Genes: SVEN_0163 or SVEN_0480

6. benzaldehyde:NADP+ oxidoreductase, EC 1.2.1.28, 1.2.1.5, 1.2.1.7
   H2O + benzaldehyde + NADP(+) <-> 2 H(+) + benzoate + NADPH  (intracellular)
   Genes: SVEN_0497

7. Anthranilate,NADH:oxygen oxidoreductase (1,2-hydroxylating, deaminating, decarboxylating), EC 1.14.12.1
   3 H(+) + NADH(2-) + anthranilate + dioxygen <-> CO(2) + NH4(+) + catechol + NAD(+)  (intracellular)
   Genes: SVEN_1554

8. Anthranilate,NADPH:oxygen oxidoreductase (1,2-hydroxylating, deaminating, decarboxylating), EC 1.14.12.1
   3 H(+) + anthranilate + dioxygen + NADPH <-> CO(2) + NH4(+) + catechol + NADP(+)  (intracellular)
   Genes: SVEN_1554

9. benzoylformate carboxy-lyase (benzaldehyde-forming), EC 4.1.1.7
   H(+) + phenylglyoxylate <-> CO(2) + benzaldehyde  (intracellular)
   Genes: SVEN_0496

10. 4-Hydroxybenzoylformate carboxy-lyase, EC 4.1.1.7
   H(+) + 4-hydroxyphenylglyoxylate <-> CO(2) + 4-hydroxybenzaldehyde  (intracellular)
   Genes: SVEN_0496

11. 4-hydroxybenzaldehyde:NAD+ oxidoreductase, EC 1.17.1.4, 1.2.1.28, 1.2.1.64, 1.2.1.67
   H2O + 4-hydroxybenzaldehyde + NAD(+) <-> 2 H(+) + NADH(2-) + 4-hydroxybenzoate  (intracellular)
   Genes: SVEN_0497

12. 4-Hydroxybenzaldehyde:NADP+ oxidoreductase, EC 1.2.1.-, 1.2.1.64, 1.2.1.7
   H2O + NADP(+) + 4-hydroxybenzaldehyde <-> 2 H(+) + 4-hydroxybenzoate + NADPH  (intracellular)
   Genes: SVEN_0497

13. anthranilyl-CoA,NADH:oxygen oxidoreductase (de-aromatizing), EC 1.14.13.40
   H2O + 2 NAD(+) + 2-Amino-5-oxo-cyclohex-1-enecarboxy-CoA <-> H(+) + 2 NADH(2-) + anthraniloyl-CoA(4-) + dioxygen  (intracellular)
   Genes: SVEN_5801

14. anthranilyl-CoA,NADH:oxygen oxidoreductase (de-aromatizing), EC 1.14.13.40
   H2O + 2 NADP(+) + 2-Amino-5-oxo-cyclohex-1-enecarboxy-CoA <-> H(+) + anthraniloyl-CoA(4-) + dioxygen + 2 NADPH  (intracellular)
   Genes: SVEN_5801

15. Anthranilate:CoA ligase (AMP-forming), EC 6.2.1.32
   diphosphate(3-) + anthraniloyl-CoA(4-) + AMP <-> CoA + anthranilate + ATP  (intracellular)
   Genes: SVEN_5804

Genes: SVEN_0030, SVEN_0204, SVEN_0279, SVEN_1657, SVEN_4200, SVEN_5574, SVEN_5576, SVEN_6413, SVEN_0497, SVEN_0864, SVEN_1722, SVEN_1965, SVEN_5801, SVEN_5804, SVEN_1554, SVEN_5270, SVEN_0163, SVEN_0480, SVEN_0496